Cardiolipin Biosynthesis CL(18:1(9Z)/14:0/22:5(7Z,10Z,13Z,16Z,19Z)/18:4(6Z,9Z,12Z,15Z)) (SMP0214017)

Organism: Homo sapiens
Category: Metabolite Pathway / Metabolic

Description:
Cardiolipin (CL) is an important component of the inner mitochondrial membrane where it constitutes about 20% of the total lipid composition. It is essential for the optimal function of numerous enzymes that are involved in mitochondrial energy metabolism (Wikipedia). Cardiolipin biosynthesis occurs mainly in the mitochondria, but there also exists an alternative synthesis route for CDP-diacylglycerol that takes place in the endoplasmic reticulum. This second route may supplement this pathway. All membrane-localized enzymes are coloured dark green in the image. First, dihydroxyacetone phosphate (or glycerone phosphate) from glycolysis is used by the cytosolic enzyme glycerol-3-phosphate dehydrogenase [NAD(+)] to synthesize sn-glycerol 3-phosphate. Second, the mitochondrial outer membrane enzyme glycerol-3-phosphate acyltransferase esterifies an acyl-group to the sn-1 position of sn-glycerol 3-phosphate to form 1-acyl-sn-glycerol 3-phosphate (lysophosphatidic acid or LPA). Third, the enzyme 1-acyl-sn-glycerol-3-phosphate acyltransferase converts LPA into phosphatidic acid (PA or 1,2-diacyl-sn-glycerol 3-phosphate) by esterifying an acyl-group to the sn-2 position of the glycerol backbone. PA is then transferred to the inner mitochondrial membrane to continue cardiolipin synthesis. Fourth, magnesium-dependent phosphatidate cytidylyltransferase catalyzes the conversion of PA into CDP-diacylglycerol. Fifth, CDP-diacylglycerol--glycerol-3-phosphate 3-phosphatidyltransferase synthesizes phosphatidylglycerophosphate (PGP). Sixth, phosphatidylglycerophosphatase and protein-tyrosine phosphatase dephosphorylates PGP to form phosphatidylglycerol (PG). Last, cardiolipin synthase catalyzes the synthesis of cardiolipin by transferring a phosphatidyl group from a second CDP-diacylglycerol to PG. It requires a divalent metal cation cofactor.

Proteins:
Glycerol-3-phosphate dehydrogenase [NAD(+)], cytoplasmic (GPD1, P21695); 1-Acyl-sn-glycerol-3-phosphate acyltransferase epsilon (AGPAT5, Q9NUQ2); Phosphatidate cytidylyltransferase 2 (CDS2, O95674); CDP-diacylglycerol--glycerol-3-phosphate 3-phosphatidyltransferase, mitochondrial (PGS1, Q32NB8); Phosphatidylglycerophosphatase and protein-tyrosine phosphatase 1 (PTPMT1, Q8WUK0); Cardiolipin synthase (CRLS1, Q9UJA2); Glycerol-3-phosphate acyltransferase

Genes in the diagram:
GPAM

Metabolites:
CDP-DG(18:1(9Z)/14:0); Coenzyme A; Cytidine monophosphate; Cytidine triphosphate; Dihydroxyacetone phosphate; Glycerol 3-phosphate; Hydrogen Ion; LysoPA(18:1(9Z)/0:0); NAD; NADH; Oleoyl-CoA; PA(18:1(9Z)/14:0); PG(16:0/16:0); PGP(18:1(9Z)/14:0); Phosphate; Pyrophosphate; Tetradecanoyl-CoA ; Water

Reactions among these elements:
1. Dihydroxyacetone phosphate + NADH => Glycerol 3-phosphate + NAD; catalyst: Glycerol-3-phosphate dehydrogenase [NAD(+)], cytoplasmic (GPD1)
2. Oleoyl-CoA + Glycerol 3-phosphate => Coenzyme A + LysoPA(18:1(9Z)/0:0); catalyst: Glycerol-3-phosphate acyltransferase (GPAM), glycerol-3-phosphate acyltransferase

References:
PMID 16678169, PMID 21173190, PMID 22409430, PMID 16460752, PMID 24549054, PMID 7772607, PMID 14702039, PMID 17974005